Phosphate metabolism | Glycerolipid and Glycerophospholipid Metabolism in Bacteria in an organism or community that the file does not name
Subsystem of iLca334_548 (Fxe/biomodels), a genome-scale metabolic model of an organism or community that the file does not name. It holds 16 reactions and 1 gene.

1. 1-tetradecanoyl-sn-glycerol 3-phosphate O-acyltransferase (n-C12:0), EC 2.3.1.51
   Dodecanoyl-ACP + 1-dodecanoyl-sn-glycerol 3-phosphate -> ACP + 1,2-didodecanoyl-sn-glycerol 3-phosphate  (cytoplasm)
   Genes: peg1555

2. 1-tetradecanoyl-sn-glycerol 3-phosphate O-acyltransferase (n-C14:0), EC 2.3.1.51
   Myristoyl-ACP + 1-tetradecanoyl-sn-glycerol 3-phosphate -> ACP + 1,2-ditetradecanoyl-sn-glycerol 3-phosphate  (cytoplasm)
   Genes: peg1555

3. 1-tetradec-7-enoyl-sn-glycerol 3-phosphate O-acyltransferase (n-C14:1), EC 2.3.1.51
   Tetradecenoyl-ACP + 1-tetradec-7-enoyl-sn-glycerol 3-phosphate -> ACP + 1,2-ditetradec-7-enoyl-sn-glycerol 3-phosphate  (cytoplasm)
   Genes: peg1555

4. 1-hexadecanoyl-sn-glycerol 3-phosphate O-acyltransferase (n-C16:0), EC 2.3.1.51
   Palmitoyl-ACP + 1-hexadecanoyl-sn-glycerol 3-phosphate -> ACP + 1,2-dihexadecanoyl-sn-glycerol 3-phosphate  (cytoplasm)
   Genes: peg1555

5. 1-hexadec-7-enoyl-sn-glycerol 3-phosphate O-acyltransferase (n-C16:1), EC 2.3.1.51
   Hexadecenoyl-ACP + 1-hexadec-9-enoyl-sn-glycerol 3-phosphate -> ACP + 1,2-dihexadec-9-enoyl-sn-glycerol 3-phosphate  (cytoplasm)
   Genes: peg1555

6. 1-octadecanoyl-sn-glycerol 3-phosphate O-acyltransferase (n-C18:0), EC 2.3.1.51
   Octadecanoyl-ACP + 1-octadecanoyl-sn-glycerol 3-phosphate -> ACP + 1,2-dioctadecanoyl-sn-glycerol 3-phosphate  (cytoplasm)
   Genes: peg1555

7. 1-octadec-7-enoyl-sn-glycerol 3-phosphate O-acyltransferase (n-C18:1), EC 2.3.1.51
   Octadecenoyl-ACP + 1-octadec-11-enoyl-sn-glycerol 3-phosphate -> ACP + 1,2-dioctadec-11-enoyl-sn-glycerol 3-phosphate  (cytoplasm)
   Genes: peg1555

8. palmitoyl-1-acylglycerol-3-phosphate O-acyltransferase, EC 2.3.1.51
   Palmitoyl-CoA + 1-hexadecanoyl-sn-glycerol 3-phosphate -> CoA + 1,2-dihexadecanoyl-sn-glycerol 3-phosphate  (cytoplasm)
   Genes: peg1555

9. myristoyl-1-acylglycerol-3-phosphate O-acyltransferase, EC 2.3.1.51
   Myristoyl-CoA + 1-tetradecanoyl-sn-glycerol 3-phosphate -> CoA + 1,2-ditetradecanoyl-sn-glycerol 3-phosphate  (cytoplasm)
   Genes: peg1555

10. stearoyl-1-acylglycerol-3-phosphate O-acyltransferase, EC 2.3.1.51
   strcoa + 1-octadecanoyl-sn-glycerol 3-phosphate -> CoA + 1,2-dioctadecanoyl-sn-glycerol 3-phosphate  (cytoplasm)
   Genes: peg1555

11. isoheptadecanoyl-1-acylglycerol-3-phosphate O-acyltransferase, EC 2.3.1.51
   fa11coa + 1-isoheptadecanoyl-sn-glycerol 3-phosphate -> CoA + 1,2-diisoheptadecanoyl-sn-glycerol 3-phosphate  (cytoplasm)
   Genes: peg1555

12. anteisoheptadecanoyl-1-acylglycerol-3-phosphate O-acyltransferase, EC 2.3.1.51
   fa12coa + 1-anteisoheptadecanoyl-sn-glycerol 3-phosphate -> CoA + 1,2-dianteisoheptadecanoyl-sn-glycerol 3-phosphate  (cytoplasm)
   Genes: peg1555

13. isotetradecanoyl-1-acylglycerol-3-phosphate O-acyltransferase, EC 2.3.1.51
   fa1coa + 1-isotetradecanoyl-sn-glycerol 3-phosphate -> CoA + 1,2-diisotetradecanoyl-sn-glycerol 3-phosphate  (cytoplasm)
   Genes: peg1555

14. isopentadecanoyl-1-acylglycerol-3-phosphate O-acyltransferase, EC 2.3.1.51
   fa3coa + 1-isopentadecanoyl-sn-glycerol 3-phosphate -> CoA + 1,2-diisopentadecanoyl-sn-glycerol 3-phosphate  (cytoplasm)
   Genes: peg1555

15. anteisopentadecanoyl-1-acylglycerol-3-phosphate O-acyltransferase, EC 2.3.1.51
   fa4coa + 1-anteisopentadecanoyl-sn-glycerol 3-phosphate -> CoA + 1,2-dianteisopentadecanoyl-sn-glycerol 3-phosphate  (cytoplasm)
   Genes: peg1555

16. isohexadecanoyl-1-acylglycerol-3-phosphate O-acyltransferase, EC 2.3.1.51
   fa6coa + 1-isohexadecanoyl-sn-glycerol 3-phosphate -> CoA + 1,2-diisohexadecanoyl-sn-glycerol 3-phosphate  (cytoplasm)
   Genes: peg1555